AGORA2 Helicobacter pylori Hp H 4: Vitamin B12 metabolism
Organism: Helicobacter pylori Hp H 4
10 reactions and 1 gene.
Reactions are grouped by the subsystem they have in other AGORA2 strains.

1. Cobinamide adenyltransferase, EC 2.5.1.17
   ATP + Cobinamide + H+ <-> Adenosyl cobinamide + triphosphate(5-)  (cytoplasm)

2. Adenosyl cobinamide kinase, EC 2.7.1.156
   Adenosyl cobinamide + ATP -> Adenosyl cobinamide phosphate + ADP + H+  (cytoplasm)

3. Adenosyl cobinamide phosphate guanyltransferase, EC 2.7.1.156
   Adenosyl cobinamide phosphate + GTP + H+ -> Adenosine-GDP-cobinamide + Diphosphate  (cytoplasm)

4. Adenosylcobalamin 5-phosphate synthase, EC 3.1.3.73
   Adenosine-GDP-cobinamide + N1-(alpha-D-ribosyl)-5,6-dimethylbenzimidazole -> Adenosylcobalamin + GMP + H+  (cytoplasm)

5. Oxygen Independent coproporphyrinogen-III oxidase, EC 1.3.99.22
   2 S-Adenosyl-L-methionine + Coproporphyrinogen III -> 2 CO2 + 2 5-Deoxyadenosine + 2 L-methionine + Protoporphyrinogen IX  (cytoplasm)
   Genes: DV46_RS08015

6. protoporphyrinogen oxidase (anaerobic), EC 1.3.3.4
   3 Fumarate + Protoporphyrinogen IX -> Protoporphyrin + 3 Succinate  (cytoplasm)

7. alpha-ribazole 5-phosphate phosphatase, EC 3.1.3.-
   N1-(5-Phospho-alpha-D-ribosyl)-5,6-dimethylbenzimidazole + H2O -> phosphate + N1-(alpha-D-ribosyl)-5,6-dimethylbenzimidazole  (cytoplasm)

8. uroporphyrinogen methyltransferase, EC 2.1.1.107
   2 S-Adenosyl-L-methionine + Uroporphyrinogen III -> 2 S-Adenosyl-L-homocysteine + dihydrosirohydrochlorin + H+  (cytoplasm)

9. sirohydrochlorin dehydrogenase (NAD), EC 1.3.1.76, 2.1.1.107
   dihydrosirohydrochlorin + NAD+ -> H+ + NADH + sirohydrochlorin  (cytoplasm)

10. sirohydrochlorin ferrochelatase, EC 2.1.1.107, 1.3.1.76, 4.99.1.4
   Fe2+ + sirohydrochlorin -> 3 H+ + Siroheme  (cytoplasm)